Exchange and demand reactions in an organism or community that the file does not name
Subsystem of 230a_03182016 (cdanielmachado/kefir_paper), a genome-scale metabolic model of an organism or community that the file does not name. It holds 9 reactions.

Boundary reactions, extracellular space, both ways: 5-Dehydro-D-gluconate; Arbutin 6-phosphate; Myo-Inositol; Melibiose; D-Mannitol 1-phosphate; Quinate.

Boundary reactions, cytosol, leaves the system: 4-Hydroxy-benzyl alcohol; 4-hydroxy-5-methyl-3(2H)-furanone; Lipoate (protein bound).